# Nucleotide metabolism - Homo sapiens (human)
KEGG pathway hsa01232
Organism: Homo sapiens (human) (Eukaryotes > Animals > Mammals > Primates)
Class: Pathway map

Deoxyribonucleotide biosynthesis, ADP/GDP/CDP/UDP => dATP/dGTP/dCTP/dUTP (module M00053, complete in this genome):
1. ADP => dADP. dADP + Thioredoxin disulfide + H2O <=> Thioredoxin + ADP (R02017, EC 1.17.4.1). Catalysed by ribonucleoside-diphosphate reductase subunit M1: RRM1 (6240); ribonucleoside-diphosphate reductase subunit M2: RRM2B (50484), RRM2 (6241).
2. dADP <=> dATP. ATP + dADP <=> ADP + dATP (R01137, EC 2.7.4.6). Catalysed by nucleoside-diphosphate kinase: NME6 (10201), NME7 (29922), NME1 (4830), NME2 (4831), NME3 (4832), NME4 (4833), NME1-NME2 (654364); adenylate/nucleoside-diphosphate kinase: AK9 (221264).
3. New starting compound: GDP => dGDP. dGDP + Thioredoxin disulfide + H2O <=> GDP + Thioredoxin (R02019, EC 1.17.4.1). Catalysed by ribonucleoside-diphosphate reductase subunit M1: RRM1; ribonucleoside-diphosphate reductase subunit M2: RRM2B, RRM2.
4. dGDP <=> dGTP. ATP + dGDP <=> ADP + dGTP (R01857, EC 2.7.4.6). Catalysed by nucleoside-diphosphate kinase: NME6, NME7, NME1, NME2, NME3, NME4, NME1-NME2; adenylate/nucleoside-diphosphate kinase: AK9.
5. New starting compound: CDP => dCDP. dCDP + Thioredoxin disulfide + H2O <=> Thioredoxin + CDP (R02024, EC 1.17.4.1). Catalysed by ribonucleoside-diphosphate reductase subunit M1: RRM1; ribonucleoside-diphosphate reductase subunit M2: RRM2B, RRM2.
6. dCDP <=> dCTP. ATP + dCDP <=> ADP + dCTP (R02326, EC 2.7.4.6). Catalysed by nucleoside-diphosphate kinase: NME6, NME7, NME1, NME2, NME3, NME4, NME1-NME2; adenylate/nucleoside-diphosphate kinase: AK9.
7. New starting compound: UDP <=> dUDP. dUDP + Thioredoxin disulfide + H2O <=> Thioredoxin + UDP (R02018, EC 1.17.4.1). Catalysed by ribonucleoside-diphosphate reductase subunit M1: RRM1; ribonucleoside-diphosphate reductase subunit M2: RRM2B, RRM2.
8. dUDP <=> dUTP. ATP + dUDP <=> ADP + dUTP (R02331, EC 2.7.4.6). Catalysed by nucleoside-diphosphate kinase: NME6, NME7, NME1, NME2, NME3, NME4, NME1-NME2; adenylate/nucleoside-diphosphate kinase: AK9.

Adenine ribonucleotide degradation, AMP => Urate (module M00958, complete in this genome):
1. AMP => IMP. AMP + H2O <=> IMP + Ammonia (R00181, EC 3.5.4.6). Catalysed by AMP deaminase: AMPD1 (270), AMPD2 (271), AMPD3 (272).
2. IMP => Inosine. IMP + H2O <=> Inosine + Orthophosphate (R01126, EC 3.1.3.5). Catalysed by 5'-nucleotidase: NT5C1B-RDH14 (100526794), NT5C3B (115024), NT5C2 (22978), NT5DC4 (284958), NT5C (30833), NT5E (4907), NT5C3A (51251), NT5M (56953), NT5C1A (84618), NT5C1B (93034).
3. From the substrate of step 1: AMP => Adenosine. AMP + H2O <=> Adenosine + Orthophosphate (R00183, EC 3.1.3.5). Catalysed by 5'-nucleotidase: NT5C1B-RDH14, NT5C3B, NT5C2, NT5DC4, NT5C, NT5E, NT5C3A, NT5M, NT5C1A, NT5C1B.
4. Adenosine => Inosine. Adenosine + H2O <=> Inosine + Ammonia (R01560, EC 3.5.4.4). Catalysed by adenosine deaminase: ADA (100); purine-nucleoside/S-methyl-5'-thioadenosine phosphorylase / adenosine deaminase: LACC1 (144811); adenosine deaminase CECR1: ADA2 (51816).
5. Inosine <=> Hypoxanthine. Inosine + Orthophosphate <=> Hypoxanthine + alpha-D-Ribose 1-phosphate (R01863, EC 2.4.2.1). Catalysed by purine-nucleoside phosphorylase: PNP (4860); purine-nucleoside/S-methyl-5'-thioadenosine phosphorylase / adenosine deaminase: LACC1.
6. Hypoxanthine => Xanthine. Hypoxanthine + NAD+ + H2O <=> Xanthine + NADH + H+ (R01768, EC 1.17.1.4). Catalysed by xanthine dehydrogenase/oxidase: XDH (7498). Alternatively: Hypoxanthine + Oxygen + H2O <=> Xanthine + Hydrogen peroxide (R01769, EC 1.17.3.2). Catalysed by xanthine dehydrogenase/oxidase: XDH.
7. Xanthine => Urate. Xanthine + NAD+ + H2O <=> Urate + NADH + H+ (R02103, EC 1.17.1.4). Catalysed by xanthine dehydrogenase/oxidase: XDH. Alternatively: Xanthine + H2O + Oxygen <=> Urate + Hydrogen peroxide (R02107, EC 1.17.3.2). Catalysed by xanthine dehydrogenase/oxidase: XDH.

Pyrimidine deoxyribonucleotide biosynthesis, UDP => dTTP (module M00938, complete in this genome):
1. UDP <=> dUDP. Reaction R02018 (RRM1, RRM2B, RRM2), as in step 7 of module M00053.
2. dUDP <=> dUTP. Reaction R02331 (NME6, NME7, NME1, NME2, NME3, NME4, NME1-NME2, AK9), as in step 8 of module M00053.
3. dUTP => dUMP. dUTP + H2O <=> dUMP + Diphosphate (R02100, EC 3.6.1.23). Catalysed by dUTP diphosphatase: DUT (1854).
4. dUMP => dTMP. dUMP + 5,10-Methylenetetrahydrofolate <=> Dihydrofolate + dTMP (R02101, EC 2.1.1.45). Catalysed by thymidylate synthase: TYMS (7298).
5. dTMP => dTDP. ATP + dTMP <=> ADP + dTDP (R02094, EC 2.7.4.9). Catalysed by dTMP kinase: DTYMK (1841).
6. dTDP <=> dTTP. ATP + dTDP <=> ADP + dTTP (R02093, EC 2.7.4.6). Catalysed by nucleoside-diphosphate kinase: NME6, NME7, NME1, NME2, NME3, NME4, NME1-NME2; adenylate/nucleoside-diphosphate kinase: AK9.

Adenine ribonucleotide biosynthesis, IMP => ADP,ATP (module M00049, complete in this genome):
1. IMP => N6-(1,2-Dicarboxyethyl)-AMP. GTP + IMP + L-Aspartate <=> GDP + Orthophosphate + N6-(1,2-Dicarboxyethyl)-AMP (R01135, EC 6.3.4.4). Catalysed by adenylosuccinate synthase: ADSS1 (122622), ADSS2 (159).
2. N6-(1,2-Dicarboxyethyl)-AMP => AMP. N6-(1,2-Dicarboxyethyl)-AMP <=> Fumarate + AMP (R01083, EC 4.3.2.2). Catalysed by adenylosuccinate lyase: ADSL (158).
3. AMP <=> ADP. ATP + AMP <=> 2 ADP (R00127, EC 2.7.4.3). Catalysed by adenylate kinase: AK7 (122481), AK8 (158067), AK1 (203), AK2 (204), AK4 (205), AK5 (26289); adenylate kinase: AK6 (102157402); adenylate/nucleoside-diphosphate kinase: AK9. Alternatively: Nucleoside triphosphate + AMP <=> NDP + ADP (R00333, EC 2.7.4.10). Catalysed by nucleoside-triphosphate--adenylate kinase: AK3 (50808).
4. ADP <=> ATP. ATP + NDP <=> ADP + Nucleoside triphosphate (R00331, EC 2.7.4.6). Catalysed by nucleoside-diphosphate kinase: NME6, NME7, NME1, NME2, NME3, NME4, NME1-NME2; adenylate/nucleoside-diphosphate kinase: AK9.

Guanine ribonucleotide biosynthesis, IMP => GDP,GTP (module M00050, complete in this genome):
1. IMP => Xanthosine 5'-phosphate. IMP + NAD+ + H2O <=> Xanthosine 5'-phosphate + NADH + H+ (R01130, EC 1.1.1.205). Catalysed by IMP dehydrogenase: IMPDH1 (3614), IMPDH2 (3615).
2. Xanthosine 5'-phosphate => GMP. ATP + Xanthosine 5'-phosphate + Ammonia <=> AMP + Diphosphate + GMP (R01230, EC 6.3.5.2). Catalysed by GMP synthase (glutamine-hydrolysing): GMPS (8833). Alternatively: ATP + Xanthosine 5'-phosphate + L-Glutamine + H2O <=> AMP + Diphosphate + GMP + L-Glutamate (R01231, EC 6.3.5.2). Catalysed by GMP synthase (glutamine-hydrolysing): GMPS.
3. GMP <=> GDP. ATP + GMP <=> ADP + GDP (R00332, EC 2.7.4.8). Catalysed by guanylate kinase: GUK1 (2987).
4. GDP <=> GTP. ATP + GDP <=> ADP + GTP (R00330, EC 2.7.4.6). Catalysed by nucleoside-diphosphate kinase: NME6, NME7, NME1, NME2, NME3, NME4, NME1-NME2; adenylate/nucleoside-diphosphate kinase: AK9.

Pyrimidine ribonucleotide biosynthesis, UMP => UDP/UTP,CDP/CTP (module M00052, complete in this genome):
1. UMP <=> UDP. ATP + UMP <=> ADP + UDP (R00158, EC 2.7.4.14). Catalysed by UMP-CMP kinase: CMPK1 (51727); UMP-CMP kinase 2, mitochondrial: CMPK2 (129607).
2. UDP <=> UTP. ATP + UDP <=> ADP + UTP (R00156, EC 2.7.4.6). Catalysed by nucleoside-diphosphate kinase: NME6, NME7, NME1, NME2, NME3, NME4, NME1-NME2; adenylate/nucleoside-diphosphate kinase: AK9.
3. UTP => CTP. ATP + UTP + Ammonia <=> ADP + Orthophosphate + CTP (R00571, EC 6.3.4.2). Catalysed by CTP synthase: CTPS1 (1503), CTPS2 (56474). Alternatively: ATP + UTP + L-Glutamine + H2O <=> ADP + Orthophosphate + CTP + L-Glutamate (R00573, EC 6.3.4.2). Catalysed by CTP synthase: CTPS1, CTPS2.
4. CTP <=> CDP. ATP + CDP <=> ADP + CTP (R00570, EC 2.7.4.6). Catalysed by nucleoside-diphosphate kinase: NME6, NME7, NME1, NME2, NME3, NME4, NME1-NME2; adenylate/nucleoside-diphosphate kinase: AK9.

Guanine ribonucleotide degradation, GMP => Urate (module M00959, complete in this genome):
1. GMP => Guanosine. GMP + H2O <=> Guanosine + Orthophosphate (R01227, EC 3.1.3.5). Catalysed by 5'-nucleotidase: NT5C1B-RDH14, NT5C3B, NT5C2, NT5DC4, NT5C, NT5E, NT5C3A, NT5M, NT5C1A, NT5C1B.
2. Guanosine <=> Guanine. Guanosine + Orthophosphate <=> Guanine + alpha-D-Ribose 1-phosphate (R02147, EC 2.4.2.1). Catalysed by purine-nucleoside phosphorylase: PNP; purine-nucleoside/S-methyl-5'-thioadenosine phosphorylase / adenosine deaminase: LACC1.
3. Guanine => Xanthine. Guanine + H2O <=> Xanthine + Ammonia (R01676, EC 3.5.4.3). Catalysed by guanine deaminase: GDA (9615).
4. Xanthine => Urate. Reaction R02103 (XDH), as in step 7 of module M00958. Alternatively: Reaction R02107 (XDH), as in step 7 of module M00958.

Further reactions:
- ADP => AMP. ADP + H2O <=> AMP + Orthophosphate (R00122, EC 3.6.1.5). Catalysed by apyrase: ENTPD8 (377841), ENTPD1 (953), ENTPD3 (956).
- Adenine <=> AMP. AMP + Diphosphate <=> Adenine + 5-Phospho-alpha-D-ribose 1-diphosphate (R00190, EC 2.4.2.7). Catalysed by adenine phosphoribosyltransferase: APRT (353).
- Hypoxanthine => IMP. IMP + Diphosphate <=> Hypoxanthine + 5-Phospho-alpha-D-ribose 1-diphosphate (R01132, EC 2.4.2.8). Catalysed by hypoxanthine phosphoribosyltransferase: HPRT1 (3251).
- GDP => GMP. GDP + H2O <=> GMP + Orthophosphate (R00328, EC 3.6.1.5, 3.6.1.6). Catalysed by apyrase: ENTPD8, ENTPD1, ENTPD3; ectonucleoside triphosphate diphosphohydrolase 5/6: ENTPD6 (955), ENTPD5 (957); soluble calcium-activated nucleotidase 1: CANT1 (124583); ectonucleoside triphosphate diphosphohydrolase 4: ENTPD4 (9583).
- GMP => IMP. IMP + Ammonia + NADP+ <=> GMP + NADPH + H+ (R01134, EC 1.7.1.7). Catalysed by GMP reductase: GMPR (2766), GMPR2 (51292).
- Deoxyguanosine => dGMP. ATP + Deoxyguanosine <=> ADP + dGMP (R01967, EC 2.7.1.113). Catalysed by deoxycitidine/deoxyadenosine/deoxyguanosine kinase: DCK (1633); deoxyguanosine kinase: DGUOK (1716).
- dGMP => Deoxyguanosine. dGMP + H2O <=> Deoxyguanosine + Orthophosphate (R01968, EC 3.1.3.5, 3.1.3.89). Catalysed by 5'-nucleotidase: NT5C1B-RDH14, NT5C3B, NT5C2, NT5DC4, NT5C, NT5E, NT5C3A, NT5M, NT5C1A, NT5C1B; 5'-deoxynucleotidase: HDDC2 (51020).
- Deoxyguanosine <=> Guanine. Deoxyguanosine + Orthophosphate <=> Guanine + 2-Deoxy-D-ribose 1-phosphate (R01969, EC 2.4.2.1). Catalysed by purine-nucleoside phosphorylase: PNP.
- Guanine => GMP. GMP + Diphosphate <=> Guanine + 5-Phospho-alpha-D-ribose 1-diphosphate (R01229, EC 2.4.2.8). Catalysed by hypoxanthine phosphoribosyltransferase: HPRT1.
- dGMP <=> dGDP. ATP + dGMP <=> ADP + dGDP (R02090, EC 2.7.4.8). Catalysed by guanylate kinase: GUK1.
- CDP => CMP. CDP + H2O <=> CMP + Orthophosphate (R00514, EC 3.6.1.5). Catalysed by apyrase: ENTPD8, ENTPD1, ENTPD3.
- UMP => Uridine. UMP + H2O <=> Uridine + Orthophosphate (R00963, EC 3.1.3.5). Catalysed by 5'-nucleotidase: NT5C1B-RDH14, NT5C3B, NT5C2, NT5DC4, NT5C, NT5E, NT5C3A, NT5M, NT5C1A, NT5C1B.
- Uridine => UMP. ATP + Uridine <=> ADP + UMP (R00964, EC 2.7.1.48). Catalysed by uridine kinase: UCKL1 (54963), UCK2 (7371), UCK1 (83549).
- Uridine => UMP. GTP + Uridine <=> GDP + UMP (R00968, EC 2.7.1.48). Catalysed by uridine kinase: UCKL1, UCK2, UCK1.
- Uridine <=> Uracil. Uridine + Orthophosphate <=> Uracil + alpha-D-Ribose 1-phosphate (R01876, EC 2.4.2.3). Catalysed by uridine phosphorylase: UPP2 (151531), UPP1 (7378).
- CMP => Cytidine. CMP + H2O <=> Cytidine + Orthophosphate (R00511, EC 3.1.3.5, 3.1.3.91). Catalysed by 5'-nucleotidase: NT5C1B-RDH14, NT5C3B, NT5C2, NT5DC4, NT5C, NT5E, NT5C3A, NT5M, NT5C1A, NT5C1B.
- Cytidine => CMP. ATP + Cytidine <=> ADP + CMP (R00513, EC 2.7.1.48). Catalysed by uridine kinase: UCKL1, UCK2, UCK1.
- CMP <=> CDP. ATP + CMP <=> ADP + CDP (R00512, EC 2.7.4.14). Catalysed by UMP-CMP kinase: CMPK1; UMP-CMP kinase 2, mitochondrial: CMPK2.
- Cytidine => CMP. GTP + Cytidine <=> GDP + CMP (R00517, EC 2.7.1.48). Catalysed by uridine kinase: UCKL1, UCK2, UCK1.
- Cytidine => Uridine. Cytidine + H2O <=> Uridine + Ammonia (R01878, EC 3.5.4.5). Catalysed by cytidine deaminase: CDA (978).
- dCTP => dCMP. dCTP + H2O <=> dCMP + Diphosphate (R01668, EC 3.6.1.12). Catalysed by dCTP diphosphatase: DCTPP1 (79077).
- dCMP => dUMP. dCMP + H2O <=> dUMP + Ammonia (R01663, EC 3.5.4.12). Catalysed by dCMP deaminase: DCTD (1635).
- dUMP => dUDP. ATP + dUMP <=> ADP + dUDP (R02098, EC 2.7.4.9). Catalysed by dTMP kinase: DTYMK.
- dUMP => Deoxyuridine. dUMP + H2O <=> Deoxyuridine + Orthophosphate (R02102, EC 3.1.3.5, 3.1.3.89). Catalysed by 5'-nucleotidase: NT5C1B-RDH14, NT5C3B, NT5C2, NT5DC4, NT5C, NT5E, NT5C3A, NT5M, NT5C1A, NT5C1B; 5'-deoxynucleotidase: HDDC2.
- Deoxyuridine => dUMP. ATP + Deoxyuridine <=> ADP + dUMP (R02099, EC 2.7.1.21). Catalysed by thymidine kinase: TK1 (7083), TK2 (7084).
- dCMP => Deoxycytidine. dCMP + H2O <=> Deoxycytidine + Orthophosphate (R01664, EC 3.1.3.5, 3.1.3.89). Catalysed by 5'-nucleotidase: NT5C1B-RDH14, NT5C3B, NT5C2, NT5DC4, NT5C, NT5E, NT5C3A, NT5M, NT5C1A, NT5C1B; 5'-deoxynucleotidase: HDDC2.
- Deoxycytidine => dCMP. ATP + Deoxycytidine <=> ADP + dCMP (R01666, EC 2.7.1.74). Catalysed by deoxycitidine/deoxyadenosine/deoxyguanosine kinase: DCK.
- dCMP <=> dCDP. ATP + dCMP <=> ADP + dCDP (R01665, EC 2.7.4.14). Catalysed by UMP-CMP kinase: CMPK1; UMP-CMP kinase 2, mitochondrial: CMPK2.
- Deoxycytidine => Deoxyuridine. Deoxycytidine + H2O <=> Deoxyuridine + Ammonia (R02485, EC 3.5.4.5). Catalysed by cytidine deaminase: CDA.
- dTMP => Thymidine. dTMP + H2O <=> Thymidine + Orthophosphate (R01569, EC 3.1.3.5, 3.1.3.89). Catalysed by 5'-nucleotidase: NT5C1B-RDH14, NT5C3B, NT5C2, NT5DC4, NT5C, NT5E, NT5C3A, NT5M, NT5C1A, NT5C1B; 5'-deoxynucleotidase: HDDC2.
- Thymidine => dTMP. ATP + Thymidine <=> ADP + dTMP (R01567, EC 2.7.1.21). Catalysed by thymidine kinase: TK1, TK2.
- Thymidine <=> Thymine. Thymidine + Orthophosphate <=> Thymine + 2-Deoxy-D-ribose 1-phosphate (R01570, EC 2.4.2.4). Catalysed by thymidine phosphorylase: TYMP (1890).
- dTDP => dTMP. dTDP + H2O <=> dTMP + Orthophosphate (R02092, EC 3.6.1.5). Catalysed by apyrase: ENTPD8, ENTPD1, ENTPD3.
- dTTP => dTDP. dTTP + H2O <=> dTDP + Orthophosphate (R02095, EC 3.6.1.5). Catalysed by apyrase: ENTPD8, ENTPD1, ENTPD3.
- dTTP => dTMP. dTTP + H2O <=> dTMP + Diphosphate (R11323, EC 3.6.1.9, 3.6.1.-). Catalysed by ectonucleotide pyrophosphatase/phosphodiesterase family member 1/3: ENPP1 (5167), ENPP3 (5169); putative bifunctional nucleoside triphosphate pyrophosphatase / methyltransferase: ASMTL (8623).
- Adenosine <=> AMP. ATP + Adenosine <=> ADP + AMP (R00185, EC 2.7.1.20). Catalysed by adenosine kinase: ADK (132).
- Adenosine <=> Adenine. Adenosine + Orthophosphate <=> Adenine + alpha-D-Ribose 1-phosphate (R01561, EC 2.4.2.1). Catalysed by purine-nucleoside phosphorylase: PNP; purine-nucleoside/S-methyl-5'-thioadenosine phosphorylase / adenosine deaminase: LACC1.
- Xanthine => Xanthosine 5'-phosphate. Xanthosine 5'-phosphate + Diphosphate <=> Xanthine + 5-Phospho-alpha-D-ribose 1-diphosphate (R02142, EC 2.4.2.8). Catalysed by hypoxanthine phosphoribosyltransferase: HPRT1.
- Xanthosine 5'-phosphate => Xanthosine. Xanthosine 5'-phosphate + H2O <=> Xanthosine + Orthophosphate (R02719, EC 3.1.3.5). Catalysed by 5'-nucleotidase: NT5C1B-RDH14, NT5C3B, NT5C2, NT5DC4, NT5C, NT5E, NT5C3A, NT5M, NT5C1A, NT5C1B.
- Xanthosine <=> Xanthine. Xanthosine + Orthophosphate <=> Xanthine + alpha-D-Ribose 1-phosphate (R02297, EC 2.4.2.1). Catalysed by purine-nucleoside phosphorylase: PNP.
- ATP => ADP. ATP + H2O <=> ADP + Orthophosphate (R00086, EC 3.6.1.15, 3.6.1.5, 3.6.1.-). Catalysed by adenosinetriphosphatase: ENTPD2 (954); apyrase: ENTPD8, ENTPD1, ENTPD3; nucleoside-triphosphatase: NTPCR (84284).
- ATP => AMP. ATP + H2O <=> AMP + Diphosphate (R00087, EC 3.6.1.9). Catalysed by ectonucleotide pyrophosphatase/phosphodiesterase family member 1/3: ENPP1, ENPP3.
- GTP => GDP. GTP + H2O <=> GDP + Orthophosphate (R00335, EC 3.6.1.5). Catalysed by apyrase: ENTPD8, ENTPD1, ENTPD3.
- GTP => GMP. GTP + H2O <=> GMP + Diphosphate (R00426, EC 3.6.1.9). Catalysed by ectonucleotide pyrophosphatase/phosphodiesterase family member 1/3: ENPP1, ENPP3.
- UTP => UDP. UTP + H2O <=> UDP + Orthophosphate (R00159, EC 3.6.1.5). Catalysed by apyrase: ENTPD8, ENTPD1, ENTPD3.
- UTP => UMP. UTP + H2O <=> UMP + Diphosphate (R00662, EC 3.6.1.9, 3.6.1.-). Catalysed by ectonucleotide pyrophosphatase/phosphodiesterase family member 1/3: ENPP1, ENPP3; putative bifunctional nucleoside triphosphate pyrophosphatase / methyltransferase: ASMTL.
- CTP => CMP. CTP + H2O <=> CMP + Diphosphate (R00515, EC 3.6.1.9, 3.6.1.-). Catalysed by ectonucleotide pyrophosphatase/phosphodiesterase family member 1/3: ENPP1, ENPP3; putative bifunctional nucleoside triphosphate pyrophosphatase / methyltransferase: ASMTL.
- CTP => CDP. CTP + H2O <=> CDP + Orthophosphate (R00569, EC 3.6.1.5). Catalysed by apyrase: ENTPD8, ENTPD1, ENTPD3.
- XTP => Xanthosine 5'-phosphate. XTP + H2O <=> Xanthosine 5'-phosphate + Diphosphate (R02720, EC 3.6.1.66). Catalysed by XTP/dITP diphosphohydrolase: ITPA (3704).
- dIDP <=> dITP. ATP + dIDP <=> ADP + dITP (R03530, EC 2.7.4.6). Catalysed by nucleoside-diphosphate kinase: NME6, NME7, NME1, NME2, NME3, NME4, NME1-NME2; adenylate/nucleoside-diphosphate kinase: AK9.
- dITP => 2'-Deoxyinosine 5'-phosphate. dITP + H2O <=> 2'-Deoxyinosine 5'-phosphate + Diphosphate (R03531, EC 3.6.1.66). Catalysed by XTP/dITP diphosphohydrolase: ITPA.
- 2'-Deoxyinosine 5'-phosphate => Deoxyinosine. 2'-Deoxyinosine 5'-phosphate + H2O <=> Deoxyinosine + Orthophosphate (R12958, EC 3.1.3.5, 3.1.3.89). Catalysed by 5'-nucleotidase: NT5C1B-RDH14, NT5C3B, NT5C2, NT5DC4, NT5C, NT5E, NT5C3A, NT5M, NT5C1A, NT5C1B; 5'-deoxynucleotidase: HDDC2.
- Deoxyinosine <=> Hypoxanthine. Deoxyinosine + Orthophosphate <=> Hypoxanthine + 2-Deoxy-D-ribose 1-phosphate (R02748, EC 2.4.2.1). Catalysed by purine-nucleoside phosphorylase: PNP.
- dIDP => 2'-Deoxyinosine 5'-phosphate. dIDP + H2O <=> 2'-Deoxyinosine 5'-phosphate + Orthophosphate (R10235, EC 3.6.1.64). Catalysed by U8 snoRNA-decapping enzyme: NUDT16 (131870).
- ITP => IDP. ITP + H2O <=> IDP + Orthophosphate (R00719, EC 3.6.1.5). Catalysed by apyrase: ENTPD8, ENTPD1, ENTPD3.
- IDP <=> ITP. ATP + IDP <=> ADP + ITP (R00722, EC 2.7.4.6). Catalysed by nucleoside-diphosphate kinase: NME6, NME7, NME1, NME2, NME3, NME4, NME1-NME2; adenylate/nucleoside-diphosphate kinase: AK9.
- IDP => IMP. IDP + H2O <=> IMP + Orthophosphate (R00961, EC 3.6.1.5, 3.6.1.6, 3.6.1.64). Catalysed by apyrase: ENTPD8, ENTPD1, ENTPD3; ectonucleoside triphosphate diphosphohydrolase 5/6: ENTPD6, ENTPD5; soluble calcium-activated nucleotidase 1: CANT1; ectonucleoside triphosphate diphosphohydrolase 4: ENTPD4; U8 snoRNA-decapping enzyme: NUDT16.
- dAMP <=> dADP. ATP + dAMP <=> ADP + dADP (R01547, EC 2.7.4.3). Catalysed by adenylate kinase: AK7, AK8, AK1, AK2, AK4, AK5; adenylate kinase: AK6; adenylate/nucleoside-diphosphate kinase: AK9.
- dAMP => Deoxyadenosine. dAMP + H2O <=> Deoxyadenosine + Orthophosphate (R02088, EC 3.1.3.5, 3.1.3.89). Catalysed by 5'-nucleotidase: NT5C1B-RDH14, NT5C3B, NT5C2, NT5DC4, NT5C, NT5E, NT5C3A, NT5M, NT5C1A, NT5C1B; 5'-deoxynucleotidase: HDDC2.
- Deoxyadenosine => dAMP. ATP + Deoxyadenosine <=> ADP + dAMP (R02089, EC 2.7.1.76). Catalysed by deoxycitidine/deoxyadenosine/deoxyguanosine kinase: DCK.
- Deoxyadenosine => Deoxyinosine. Deoxyadenosine + H2O <=> Deoxyinosine + Ammonia (R02556, EC 3.5.4.4). Catalysed by adenosine deaminase: ADA; adenosine deaminase CECR1: ADA2.
- Deoxyadenosine <=> Adenine. Deoxyadenosine + Orthophosphate <=> Adenine + 2-Deoxy-D-ribose 1-phosphate (R02557, EC 2.4.2.1). Catalysed by purine-nucleoside phosphorylase: PNP.

Modules complete in this genome:
- Adenine ribonucleotide biosynthesis, IMP => ADP,ATP (M00049)
- Guanine ribonucleotide biosynthesis, IMP => GDP,GTP (M00050)
- Pyrimidine ribonucleotide biosynthesis, UMP => UDP/UTP,CDP/CTP (M00052)
- Deoxyribonucleotide biosynthesis, ADP/GDP/CDP/UDP => dATP/dGTP/dCTP/dUTP (M00053)
- Pyrimidine deoxyribonucleotide biosynthesis, UDP => dTTP (M00938)
- Guanine ribonucleotide degradation, GMP => Urate (M00959)
- Adenine ribonucleotide degradation, AMP => Urate (M00958)
